Cardiolipin Biosynthesis CL(14:1(11Z)/16:1(9Z)/14:1(11Z)/16:1(11Z)) (SMP0009289, PW010147)

Organism: Saccharomyces cerevisiae
Category: Metabolic

Description:
The biosynthesis of cardiolipin (CL) begins in the endoplasmic reticulum. Glycerone phosphate interacts with an NADPH resulting in the release of NADP and glycerol 3-phosphate. Glycerol 3-phosphate reacts with glycerol-3-phosphate O-acyltransferase resulting in the release of 1-acyl-sn-glycerol 3-phosphate (lysophosphatidic acid or LysoPA). The resulting compound reacts with an acyl-CoA via lysophosphatidate acyltransferase, resulting in the release of a phosphatidic acid (PA or 1,2-diacyl-sn-glycerol 3-phosphate). Phosphatidic acid is transported to the mitochondrial outer membrane. Once in, it gets transported into the mitochondrial inner membrane. The phosphatidic acid reacts with cytidine triphosphate through a phosphatidate cytidyltransferase resulting in the release of a CDP-diacylglycerol (CDP-DG). The resulting compound reacts with a glycerol 3-phosphate through a CDP-diacylglycerol-glycerol-3-phosphate 3-phosphatidyltransferase resulting in the release of cytidine monophosphate and phosphatidylglycerophosphate (PGP). PGP reacts with phosphatidylglycerophosphatase GEP4 resulting in the release of phosphatidylglycerol (PG). PG reacts with a CDP-DG through a cardiolipin synthase resulting in the release of CL and cytidine monophosphate. Cardiolipin remodelling begins with the removal of an acyl chain to form 1-monolysocardiolipin (1-MLCL) via the lipase Cld1p. This is followed by the enzyme Taz1p transferring an acyl chain from a phospholipid (e.g. phosphatidylcholine) to reform cardiolipin.

Proteins:
Glycerol-3-phosphate O-acyltransferase 2 (GPT2, P36148); Glycerol-3-phosphate O-acyltransferase 1 (SCT1, P32784); acyl-CoA:lyso-phospholipid acyltransferase (ALE1, Q08548); Probable 1-acyl-sn-glycerol-3-phosphate acyltransferase (SLC1, P33333); Lipase 4 (TGL4, P36165); Lysophosphatidic acid:oleoyl-CoA acyltransferase 1 (LOA1, Q06508); Lipase 5 (TGL5, Q12043); CDP-diacylglycerol--glycerol-3-phosphate 3-phosphatidyltransferase (PGS1, P25578); Phosphatidate cytidylyltransferase, mitochondrial (TAM41, P53230); Phosphatidylglycerophosphatase GEP4, mitochondrial (GEP4, P38812); Protein UPS1, mitochondrial (UPS1, Q05776); Mitochondrial distribution and morphology protein 34 (MDM34, P53083); Phosphatidate cytidylyltransferase (CDS1, P38221); Mitochondrial distribution and morphology protein 35 (MDM35, O60200); Maintenance of mitochondrial morphology protein 1 (MMM1, P41800); Mitochondrial distribution and morphology protein 10 (MDM10, P18409); Mitochondrial distribution and morphology protein 12 (MDM12, Q92328); Cardiolipin synthase (CMP-forming) (CRD1, Q07560); lipase Cldp1 (CENPK1137D_3078, N1P9W4); transacylase Taz1p (CENPK1137D_1833, N1NWI7)

Metabolites:
(2E)-Hexadecenoyl-CoA; 1-MLCL(0:0/16:0/16:0/16:0); 1-palmitoylglycerol 3-phosphate; 2-MLCL(16:0/16:0/16:0/0:0); CDP-DG(14:1(11Z)/16:1(11Z)); CDP-DG(14:1(11Z)/16:1(9Z)); CL(14:1(11Z)/16:1(9Z)/14:1(11Z)/16:1(11Z)); Coenzyme A; Cytidine monophosphate; Cytidine triphosphate; Glycerol 3-phosphate; Glycerone phosphate; Hydrogen Ion; NADP; NADPH; PA(14:1(11Z)/16:1(9Z)); PG(14:1(11Z)/16:1(9Z)); PGP(14:1(11Z)/16:1(9Z)); Palmityl-CoA; Phosphate; Pyrophosphate; Water

Steps:
1. Hydrogen Ion + Glycerone phosphate + NADPH => NADP + Glycerol 3-phosphate
2. (2E)-Hexadecenoyl-CoA + Glycerol 3-phosphate => Coenzyme A + 1-palmitoylglycerol 3-phosphate; catalysed by Glycerol-3-phosphate O-acyltransferase (GPT2, SCT1)
3. Palmityl-CoA + 1-palmitoylglycerol 3-phosphate => Coenzyme A + PA(14:1(11Z)/16:1(9Z)); catalysed by oleoyl-CoA: lysophosphatidate acyltransferase (LOA1, ALE1, TGL4, SLC1, TGL5)
4. Transport: PA(14:1(11Z)/16:1(9Z)) [Mitochondrial Outer Membrane] => PA(14:1(11Z)/16:1(9Z)) [Inner Membrane]; transporter: Ups1/Mdm35p heterodimer (UPS1, MDM35)
5. Transport: PA(14:1(11Z)/16:1(9Z)) [Endoplasmic Reticulum] => PA(14:1(11Z)/16:1(9Z)) [Mitochondrial Outer Membrane]; transporter: ERMES COMPLEX (MMM1, MDM12, MDM10, MDM34)
6. Cytidine triphosphate + Hydrogen Ion + PA(14:1(11Z)/16:1(9Z)) => CDP-DG(14:1(11Z)/16:1(9Z)) + Pyrophosphate; catalysed by Phosphatidate cytidylyltransferase (CDS1, TAM41); EC 2.7.7.41
7. CDP-DG(14:1(11Z)/16:1(9Z)) + Glycerol 3-phosphate => Cytidine monophosphate + Hydrogen Ion + PGP(14:1(11Z)/16:1(9Z)); catalysed by CDP-diacylglycerol--glycerol-3-phosphate 3-phosphatidyltransferase (PGS1); EC 2.7.8.5
8. Water + PGP(14:1(11Z)/16:1(9Z)) => PG(14:1(11Z)/16:1(9Z)) + Phosphate; catalysed by Phosphatidylglycerophosphatase GEP4, mitochondrial (GEP4); EC 3.1.3.27
9. PG(14:1(11Z)/16:1(9Z)) + CDP-DG(14:1(11Z)/16:1(11Z)) => Cytidine monophosphate + Hydrogen Ion + CL(14:1(11Z)/16:1(9Z)/14:1(11Z)/16:1(11Z)); catalysed by Cardiolipin synthase (CMP-forming) (CRD1); EC 2.7.8.41
10. CL(14:1(11Z)/16:1(9Z)/14:1(11Z)/16:1(11Z)) => CL(14:1(11Z)/16:1(9Z)/14:1(11Z)/16:1(11Z)) (the change is not specified)
11. CL(14:1(11Z)/16:1(9Z)/14:1(11Z)/16:1(11Z)) => 1-MLCL(0:0/16:0/16:0/16:0); catalysed by lipase Cldp1 (CENPK1137D_3078)
12. 1-MLCL(0:0/16:0/16:0/16:0) => 2-MLCL(16:0/16:0/16:0/0:0)
13. 2-MLCL(16:0/16:0/16:0/0:0) => 2-MLCL(16:0/16:0/16:0/0:0) (the change is not specified)
14. 2-MLCL(16:0/16:0/16:0/0:0) => CL(14:1(11Z)/16:1(9Z)/14:1(11Z)/16:1(11Z)); catalysed by transacylase Taz1p (CENPK1137D_1833)